Propanoate metabolism in Cutibacterium acnes SK187
Subsystem of AGORA2 Cutibacterium acnes SK187, a genome-scale metabolic model of Cutibacterium acnes SK187, version 2.01. It holds 11 reactions and 18 genes.

1. 2-Hydroxybutyrate:NAD+ Oxidoreductase, EC 1.1.1.27
   2-Hydroxybutyrate + Nicotinamide adenine dinucleotide <-> 2-Oxobutanoate + proton + Nicotinamide adenine dinucleotide - reduced  (cytosol)
   Genes: HMPREF1034_RS03970 or HMPREF1034_RS06610 or HMPREF1034_RS10220 or WP_002517895.1
   Rhea 36374; KEGG R01000; MetaNetX MNXR94796

2. Acetoacetyl Coenzyme A:Acetate Coa-Transferase, EC 6.2.1.16
   Acetoacetate + ATP + Coenzyme A -> Acetoacetyl-CoA + AMP + Diphosphate  (cytosol)
   Genes: (HMPREF1034_RS02860 or HMPREF1034_RS07115 or HMPREF1034_RS00980) and unknown gene
   Rhea 16120; KEGG R01357; MetaNetX MNXR95136

3. ATP:branched-chain-fatty-acid 1-phosphotransferase
   ATP + proton + Isobutyrate, 2-Methylpropanoate <-> 2-Methylpropanoyl phosphate + ADP  (cytosol)
   Genes: WP_002514581.1

4. Methylmalonyl-CoA mutase, EC 5.4.99.2
   Succinyl-CoA <-> (R)-methylmalonyl-CoA(5-)  (cytosol)
   Genes: HMPREF1034_RS03215 or WP_002515157.1
   MetaNetX MNXR3604

5. methylmalonyl-CoA epimerase, EC 5.1.99.1
   (R)-methylmalonyl-CoA(5-) <-> (S)-methylmalonyl-CoA(5-)  (cytosol)
   Genes: WP_002513611.1
   MetaNetX MNXR83385

6. S 2 Methyl 3 oxopropanoyl CoA pyruvate carboxyltransferase
   (S)-methylmalonyl-CoA(5-) + Pyruvate <-> Oxaloacetate + Propanoyl-CoA  (cytosol)
   Genes: WP_002517819.1 or HMPREF1034_RS06100
   MetaNetX MNXR84576

7. Malonyl CoA pyruvate carboxytransferase
   Malonyl-CoA + Pyruvate <-> Acetyl-CoA + Oxaloacetate  (cytosol)
   Genes: HMPREF1034_RS06100 or WP_002517819.1
   MetaNetX MNXR14578

8. Phosphate acetyltransferase, EC 2.3.1.8
   hydrogenphosphate + Propanoyl-CoA -> Coenzyme A + Propanoyl phosphate  (cytosol)
   MetaNetX MNXR4501

9. Propionate kinase, EC 2.7.2.1
   ADP + Propanoyl phosphate <-> ATP + Propionate  (cytosol)
   MetaNetX MNXR4375

10. Acetate Coenzyme A Ligase (ADP-Forming), EC 6.2.1.13
   ATP + Coenzyme A + Propionate -> ADP + hydrogenphosphate + Propanoyl-CoA  (cytosol)
   Genes: (HMPREF1034_RS06505 or HMPREF1034_RS06510 or HMPREF1034_RS12290) and unknown gene
   MetaNetX MNXR95221

11. 3-Oxopropanoate:NADP+ oxidoreductase (decarboxylating, CoA-acetylating)
   Coenzyme A + 3-oxopropanoate + Nicotinamide adenine dinucleotide phosphate <-> proton + Malonyl-CoA + Nicotinamide adenine dinucleotide phosphate - reduced  (cytosol)
   Genes: HMPREF1034_RS08860 or WP_002517116.1
   MetaNetX MNXR8994